triacylglycerol degradation in an organism or community that the file does not name
Subsystem of bin_038 (David-Lee86/min-com-choc), a genome-scale metabolic model of an organism or community that the file does not name. It holds 3 reactions and 3 genes.

1. GA 56 (TRIACYLGLYCEROL-LIPASE-RXN)
   a triacyl-sn-glycerol + H2O → a 1,2-diacyl-sn-glycerol + a fatty acid + H+  (cytosol)
   Genes: bin_038_contig16_33915_35045_+

2. RXN-1602
   a 1,2-diacyl-sn-glycerol + H2O → a 2-acylglycerol + a fatty acid + H+  (cytosol)
   Genes: bin_038_contig6_411164_412132_+

3. acylglycerol lipase (RXN-7952)
   a 2-acylglycerol + H2O → glycerol + a fatty acid + H+  (cytosol)
   Genes: (bin_038_contig6_411164_412132_+) or (bin_038_contig6_1916122_1919208_+)